Model Exported from COBRA Toolbox (emilpaulitz/PCM): Water-water cycle (part 48 of 57)
Organism: an organism or community that the file does not name
1323 reactions and 61 genes.

1100. photosystem II, EC 1.10.3.9
   2 H2O, water [chloroplast] + 4 H+, proton [chloroplast] + 4 Photon [chloroplast] + 2 Plastoquinone-9 [chloroplast] + 0.00847227 prot_G00279 [chloroplast] + 0.0043989 prot_G00287 [chloroplast] + 0.00585607 prot_G00307 [chloroplast] + 0.00411388 prot_G00566 [chloroplast] + 0.00354605 prot_G00567 [chloroplast] + 0.00863284 prot_G00585 [chloroplast] + 0.0105903 prot_G00714 [chloroplast] + 0.00334461 prot_G00915 [chloroplast] + 0.00747528 prot_G01159 [chloroplast] + 0.00340117 prot_G01583 [chloroplast] + 0.0170967 prot_G01604 [chloroplast] + 0.0118793 prot_G01643 [chloroplast] + 0.00884852 prot_G01678 [chloroplast] + 0.0266649 prot_G01705 [chloroplast] + 0.00342562 prot_P56779 [chloroplast] + 0.00150243 prot_P56781 [chloroplast] + 0.0025454 prot_P56782 [chloroplast] + 0.00239724 prot_P56790 [chloroplast] + 0.00163125 prot_P60129 [chloroplast] + 0.00139477 prot_P61839 [chloroplast] + 0.00161446 prot_P62095 [chloroplast] + 0.00152104 prot_P62100 [chloroplast] + 0.00138054 prot_P62109 [chloroplast] + 0.00172321 prot_P62113 [chloroplast] → O2, oxygen [chloroplast] + 4 H+, proton [thylakoidLumen] + 2 Plastoquinol-9 [chloroplast]
   Genes: ATTaz_0_CG10250 and ATTaz_0_CG10360 and ATTaz_0_CG10850 and ATTaz_0_CG11080 and ATTaz_0_CG11200 and ATTaz_0_1G42060 and ATTaz_0_1G59500 and ATTaz_0_1G70150 and ATTaz_0_2G13910 and ATTaz_0_2G29660 and ATTaz_0_2G29860 and ATTaz_0_3G30370 and ATTaz_0_3G46400 and ATTaz_0_4G14310 and AtCg00070 and AtCg00080 and AtCg00220 and AtCg00300 and AtCg00550 and AtCg00560 and AtCg00570 and AtCg00580 and AtCg00690 and AtCg00700

1101. photosystem II, EC 1.10.3.9
   2 H2O, water [chloroplast] + 4 H+, proton [chloroplast] + 4 Photon [chloroplast] + 2 Plastoquinone-9 [chloroplast] + 0.00847227 prot_G00279 [chloroplast] + 0.0043989 prot_G00287 [chloroplast] + 0.00585607 prot_G00307 [chloroplast] + 0.00411388 prot_G00566 [chloroplast] + 0.00354605 prot_G00567 [chloroplast] + 0.00863284 prot_G00585 [chloroplast] + 0.0105903 prot_G00714 [chloroplast] + 0.00334461 prot_G00915 [chloroplast] + 0.00747528 prot_G01159 [chloroplast] + 0.0118793 prot_G01643 [chloroplast] + 0.00340117 prot_G01676 [chloroplast] + 0.0266649 prot_G01705 [chloroplast] + 0.0170967 prot_G01706 [chloroplast] + 0.0114665 prot_G01724 [chloroplast] + 0.00342562 prot_P56779 [chloroplast] + 0.00150243 prot_P56781 [chloroplast] + 0.0025454 prot_P56782 [chloroplast] + 0.00239724 prot_P56790 [chloroplast] + 0.00163125 prot_P60129 [chloroplast] + 0.00139477 prot_P61839 [chloroplast] + 0.00161446 prot_P62095 [chloroplast] + 0.00152104 prot_P62100 [chloroplast] + 0.00138054 prot_P62109 [chloroplast] + 0.00172321 prot_P62113 [chloroplast] → O2, oxygen [chloroplast] + 4 H+, proton [thylakoidLumen] + 2 Plastoquinol-9 [chloroplast]
   Genes: ATTaz_0_CG10310 and ATTaz_0_CG10360 and ATTaz_0_CG10860 and ATTaz_0_CG10990 and ATTaz_0_CG11200 and ATTaz_0_1G42060 and ATTaz_0_1G59500 and ATTaz_0_1G70150 and ATTaz_0_2G13910 and ATTaz_0_2G29660 and ATTaz_0_2G29860 and ATTaz_0_3G30370 and ATTaz_0_3G46400 and ATTaz_0_4G14310 and AtCg00070 and AtCg00080 and AtCg00220 and AtCg00300 and AtCg00550 and AtCg00560 and AtCg00570 and AtCg00580 and AtCg00690 and AtCg00700

1102. photosystem II, EC 1.10.3.9
   2 H2O, water [chloroplast] + 4 H+, proton [chloroplast] + 4 Photon [chloroplast] + 2 Plastoquinone-9 [chloroplast] + 0.00847227 prot_G00279 [chloroplast] + 0.0043989 prot_G00287 [chloroplast] + 0.00585607 prot_G00307 [chloroplast] + 0.00411388 prot_G00566 [chloroplast] + 0.00354605 prot_G00567 [chloroplast] + 0.00863284 prot_G00585 [chloroplast] + 0.0105903 prot_G00714 [chloroplast] + 0.00334461 prot_G00915 [chloroplast] + 0.00747528 prot_G01159 [chloroplast] + 0.0170967 prot_G01604 [chloroplast] + 0.0118793 prot_G01643 [chloroplast] + 0.00340117 prot_G01683 [chloroplast] + 0.0266649 prot_G01705 [chloroplast] + 0.0114665 prot_G01724 [chloroplast] + 0.00342562 prot_P56779 [chloroplast] + 0.00150243 prot_P56781 [chloroplast] + 0.0025454 prot_P56782 [chloroplast] + 0.00239724 prot_P56790 [chloroplast] + 0.00163125 prot_P60129 [chloroplast] + 0.00139477 prot_P61839 [chloroplast] + 0.00161446 prot_P62095 [chloroplast] + 0.00152104 prot_P62100 [chloroplast] + 0.00138054 prot_P62109 [chloroplast] + 0.00172321 prot_P62113 [chloroplast] → O2, oxygen [chloroplast] + 4 H+, proton [thylakoidLumen] + 2 Plastoquinol-9 [chloroplast]
   Genes: ATTaz_0_CG10310 and ATTaz_0_CG10360 and ATTaz_0_CG10850 and ATTaz_0_CG11000 and ATTaz_0_CG11200 and ATTaz_0_1G42060 and ATTaz_0_1G59500 and ATTaz_0_1G70150 and ATTaz_0_2G13910 and ATTaz_0_2G29660 and ATTaz_0_2G29860 and ATTaz_0_3G30370 and ATTaz_0_3G46400 and ATTaz_0_4G14310 and AtCg00070 and AtCg00080 and AtCg00220 and AtCg00300 and AtCg00550 and AtCg00560 and AtCg00570 and AtCg00580 and AtCg00690 and AtCg00700

1103. photosystem II, EC 1.10.3.9
   2 H2O, water [chloroplast] + 4 H+, proton [chloroplast] + 4 Photon [chloroplast] + 2 Plastoquinone-9 [chloroplast] + 0.00847227 prot_G00279 [chloroplast] + 0.0043989 prot_G00287 [chloroplast] + 0.00585607 prot_G00307 [chloroplast] + 0.00411388 prot_G00566 [chloroplast] + 0.00354605 prot_G00567 [chloroplast] + 0.00863284 prot_G00585 [chloroplast] + 0.0105903 prot_G00714 [chloroplast] + 0.00334461 prot_G00915 [chloroplast] + 0.00747528 prot_G01159 [chloroplast] + 0.0118793 prot_G01643 [chloroplast] + 0.00340117 prot_G01676 [chloroplast] + 0.00884852 prot_G01678 [chloroplast] + 0.0266649 prot_G01705 [chloroplast] + 0.0170967 prot_G01706 [chloroplast] + 0.00342562 prot_P56779 [chloroplast] + 0.00150243 prot_P56781 [chloroplast] + 0.0025454 prot_P56782 [chloroplast] + 0.00239724 prot_P56790 [chloroplast] + 0.00163125 prot_P60129 [chloroplast] + 0.00139477 prot_P61839 [chloroplast] + 0.00161446 prot_P62095 [chloroplast] + 0.00152104 prot_P62100 [chloroplast] + 0.00138054 prot_P62109 [chloroplast] + 0.00172321 prot_P62113 [chloroplast] → O2, oxygen [chloroplast] + 4 H+, proton [thylakoidLumen] + 2 Plastoquinol-9 [chloroplast]
   Genes: ATTaz_0_CG10250 and ATTaz_0_CG10360 and ATTaz_0_CG10860 and ATTaz_0_CG10990 and ATTaz_0_CG11200 and ATTaz_0_1G42060 and ATTaz_0_1G59500 and ATTaz_0_1G70150 and ATTaz_0_2G13910 and ATTaz_0_2G29660 and ATTaz_0_2G29860 and ATTaz_0_3G30370 and ATTaz_0_3G46400 and ATTaz_0_4G14310 and AtCg00070 and AtCg00080 and AtCg00220 and AtCg00300 and AtCg00550 and AtCg00560 and AtCg00570 and AtCg00580 and AtCg00690 and AtCg00700

1104. photosystem II, EC 1.10.3.9
   2 H2O, water [chloroplast] + 4 H+, proton [chloroplast] + 4 Photon [chloroplast] + 2 Plastoquinone-9 [chloroplast] + 0.00847227 prot_G00279 [chloroplast] + 0.0043989 prot_G00287 [chloroplast] + 0.00585607 prot_G00307 [chloroplast] + 0.00411388 prot_G00566 [chloroplast] + 0.00354605 prot_G00567 [chloroplast] + 0.00863284 prot_G00585 [chloroplast] + 0.0105903 prot_G00714 [chloroplast] + 0.00334461 prot_G00915 [chloroplast] + 0.00747528 prot_G01159 [chloroplast] + 0.0170967 prot_G01604 [chloroplast] + 0.0118793 prot_G01643 [chloroplast] + 0.00884852 prot_G01678 [chloroplast] + 0.00340117 prot_G01683 [chloroplast] + 0.0266649 prot_G01705 [chloroplast] + 0.00342562 prot_P56779 [chloroplast] + 0.00150243 prot_P56781 [chloroplast] + 0.0025454 prot_P56782 [chloroplast] + 0.00239724 prot_P56790 [chloroplast] + 0.00163125 prot_P60129 [chloroplast] + 0.00139477 prot_P61839 [chloroplast] + 0.00161446 prot_P62095 [chloroplast] + 0.00152104 prot_P62100 [chloroplast] + 0.00138054 prot_P62109 [chloroplast] + 0.00172321 prot_P62113 [chloroplast] → O2, oxygen [chloroplast] + 4 H+, proton [thylakoidLumen] + 2 Plastoquinol-9 [chloroplast]
   Genes: ATTaz_0_CG10250 and ATTaz_0_CG10360 and ATTaz_0_CG10850 and ATTaz_0_CG11000 and ATTaz_0_CG11200 and ATTaz_0_1G42060 and ATTaz_0_1G59500 and ATTaz_0_1G70150 and ATTaz_0_2G13910 and ATTaz_0_2G29660 and ATTaz_0_2G29860 and ATTaz_0_3G30370 and ATTaz_0_3G46400 and ATTaz_0_4G14310 and AtCg00070 and AtCg00080 and AtCg00220 and AtCg00300 and AtCg00550 and AtCg00560 and AtCg00570 and AtCg00580 and AtCg00690 and AtCg00700

1105. photosystem II, EC 1.10.3.9
   2 H2O, water [chloroplast] + 4 H+, proton [chloroplast] + 4 Photon [chloroplast] + 2 Plastoquinone-9 [chloroplast] + 0.00847227 prot_G00279 [chloroplast] + 0.0043989 prot_G00287 [chloroplast] + 0.00585607 prot_G00307 [chloroplast] + 0.00411388 prot_G00566 [chloroplast] + 0.00354605 prot_G00567 [chloroplast] + 0.00863284 prot_G00585 [chloroplast] + 0.00334461 prot_G00915 [chloroplast] + 0.00721216 prot_G01119 [chloroplast] + 0.0106272 prot_G01304 [chloroplast] + 0.00340117 prot_G01583 [chloroplast] + 0.0170967 prot_G01589 [chloroplast] + 0.0118793 prot_G01641 [chloroplast] + 0.0266649 prot_G01705 [chloroplast] + 0.0114665 prot_G01724 [chloroplast] + 0.00342562 prot_P56779 [chloroplast] + 0.00150243 prot_P56781 [chloroplast] + 0.0025454 prot_P56782 [chloroplast] + 0.00239724 prot_P56790 [chloroplast] + 0.00163125 prot_P60129 [chloroplast] + 0.00139477 prot_P61839 [chloroplast] + 0.00161446 prot_P62095 [chloroplast] + 0.00152104 prot_P62100 [chloroplast] + 0.00138054 prot_P62109 [chloroplast] + 0.00172321 prot_P62113 [chloroplast] → O2, oxygen [chloroplast] + 4 H+, proton [thylakoidLumen] + 2 Plastoquinol-9 [chloroplast]
   Genes: ATTaz_0_CG10050 and ATTaz_0_CG10310 and ATTaz_0_CG10360 and ATTaz_0_CG10700 and ATTaz_0_CG11080 and ATTaz_0_1G42060 and ATTaz_0_1G59500 and ATTaz_0_1G70150 and ATTaz_0_2G13910 and ATTaz_0_2G29660 and ATTaz_0_2G29860 and ATTaz_0_3G30370 and ATTaz_0_4G28460 and ATTaz_0_5G64940 and AtCg00070 and AtCg00080 and AtCg00220 and AtCg00300 and AtCg00550 and AtCg00560 and AtCg00570 and AtCg00580 and AtCg00690 and AtCg00700

1106. photosystem II, EC 1.10.3.9
   2 H2O, water [chloroplast] + 4 H+, proton [chloroplast] + 4 Photon [chloroplast] + 2 Plastoquinone-9 [chloroplast] + 0.00847227 prot_G00279 [chloroplast] + 0.0043989 prot_G00287 [chloroplast] + 0.00585607 prot_G00307 [chloroplast] + 0.00411388 prot_G00566 [chloroplast] + 0.00354605 prot_G00567 [chloroplast] + 0.00863284 prot_G00585 [chloroplast] + 0.0105903 prot_G00714 [chloroplast] + 0.00334461 prot_G00915 [chloroplast] + 0.00747528 prot_G01159 [chloroplast] + 0.00340117 prot_G01583 [chloroplast] + 0.0170967 prot_G01589 [chloroplast] + 0.0118793 prot_G01643 [chloroplast] + 0.0266649 prot_G01705 [chloroplast] + 0.0114665 prot_G01724 [chloroplast] + 0.00342562 prot_P56779 [chloroplast] + 0.00150243 prot_P56781 [chloroplast] + 0.0025454 prot_P56782 [chloroplast] + 0.00239724 prot_P56790 [chloroplast] + 0.00163125 prot_P60129 [chloroplast] + 0.00139477 prot_P61839 [chloroplast] + 0.00161446 prot_P62095 [chloroplast] + 0.00152104 prot_P62100 [chloroplast] + 0.00138054 prot_P62109 [chloroplast] + 0.00172321 prot_P62113 [chloroplast] → O2, oxygen [chloroplast] + 4 H+, proton [thylakoidLumen] + 2 Plastoquinol-9 [chloroplast]
   Genes: ATTaz_0_CG10310 and ATTaz_0_CG10360 and ATTaz_0_CG10700 and ATTaz_0_CG11080 and ATTaz_0_CG11200 and ATTaz_0_1G42060 and ATTaz_0_1G59500 and ATTaz_0_1G70150 and ATTaz_0_2G13910 and ATTaz_0_2G29660 and ATTaz_0_2G29860 and ATTaz_0_3G30370 and ATTaz_0_3G46400 and ATTaz_0_4G14310 and AtCg00070 and AtCg00080 and AtCg00220 and AtCg00300 and AtCg00550 and AtCg00560 and AtCg00570 and AtCg00580 and AtCg00690 and AtCg00700

1107. photosystem II, EC 1.10.3.9
   2 H2O, water [chloroplast] + 4 H+, proton [chloroplast] + 4 Photon [chloroplast] + 2 Plastoquinone-9 [chloroplast] + 0.00847227 prot_G00279 [chloroplast] + 0.0043989 prot_G00287 [chloroplast] + 0.00585607 prot_G00307 [chloroplast] + 0.00411388 prot_G00566 [chloroplast] + 0.00354605 prot_G00567 [chloroplast] + 0.00863284 prot_G00585 [chloroplast] + 0.0105903 prot_G00714 [chloroplast] + 0.00334461 prot_G00915 [chloroplast] + 0.00747528 prot_G01159 [chloroplast] + 0.00340117 prot_G01583 [chloroplast] + 0.0170967 prot_G01589 [chloroplast] + 0.0118793 prot_G01643 [chloroplast] + 0.00884852 prot_G01678 [chloroplast] + 0.0266649 prot_G01705 [chloroplast] + 0.00342562 prot_P56779 [chloroplast] + 0.00150243 prot_P56781 [chloroplast] + 0.0025454 prot_P56782 [chloroplast] + 0.00239724 prot_P56790 [chloroplast] + 0.00163125 prot_P60129 [chloroplast] + 0.00139477 prot_P61839 [chloroplast] + 0.00161446 prot_P62095 [chloroplast] + 0.00152104 prot_P62100 [chloroplast] + 0.00138054 prot_P62109 [chloroplast] + 0.00172321 prot_P62113 [chloroplast] → O2, oxygen [chloroplast] + 4 H+, proton [thylakoidLumen] + 2 Plastoquinol-9 [chloroplast]
   Genes: ATTaz_0_CG10250 and ATTaz_0_CG10360 and ATTaz_0_CG10700 and ATTaz_0_CG11080 and ATTaz_0_CG11200 and ATTaz_0_1G42060 and ATTaz_0_1G59500 and ATTaz_0_1G70150 and ATTaz_0_2G13910 and ATTaz_0_2G29660 and ATTaz_0_2G29860 and ATTaz_0_3G30370 and ATTaz_0_3G46400 and ATTaz_0_4G14310 and AtCg00070 and AtCg00080 and AtCg00220 and AtCg00300 and AtCg00550 and AtCg00560 and AtCg00570 and AtCg00580 and AtCg00690 and AtCg00700

1108. photosystem II, EC 1.10.3.9
   2 H2O, water [chloroplast] + 4 H+, proton [chloroplast] + 4 Photon [chloroplast] + 2 Plastoquinone-9 [chloroplast] + 0.00847227 prot_G00279 [chloroplast] + 0.0043989 prot_G00287 [chloroplast] + 0.00585607 prot_G00307 [chloroplast] + 0.00411388 prot_G00566 [chloroplast] + 0.00354605 prot_G00567 [chloroplast] + 0.00863284 prot_G00585 [chloroplast] + 0.0105903 prot_G00714 [chloroplast] + 0.00334461 prot_G00915 [chloroplast] + 0.00747528 prot_G01159 [chloroplast] + 0.0170967 prot_G01604 [chloroplast] + 0.0118793 prot_G01643 [chloroplast] + 0.00340117 prot_G01676 [chloroplast] + 0.0266649 prot_G01705 [chloroplast] + 0.0114665 prot_G01724 [chloroplast] + 0.00342562 prot_P56779 [chloroplast] + 0.00150243 prot_P56781 [chloroplast] + 0.0025454 prot_P56782 [chloroplast] + 0.00239724 prot_P56790 [chloroplast] + 0.00163125 prot_P60129 [chloroplast] + 0.00139477 prot_P61839 [chloroplast] + 0.00161446 prot_P62095 [chloroplast] + 0.00152104 prot_P62100 [chloroplast] + 0.00138054 prot_P62109 [chloroplast] + 0.00172321 prot_P62113 [chloroplast] → O2, oxygen [chloroplast] + 4 H+, proton [thylakoidLumen] + 2 Plastoquinol-9 [chloroplast]
   Genes: ATTaz_0_CG10310 and ATTaz_0_CG10360 and ATTaz_0_CG10850 and ATTaz_0_CG10860 and ATTaz_0_CG11200 and ATTaz_0_1G42060 and ATTaz_0_1G59500 and ATTaz_0_1G70150 and ATTaz_0_2G13910 and ATTaz_0_2G29660 and ATTaz_0_2G29860 and ATTaz_0_3G30370 and ATTaz_0_3G46400 and ATTaz_0_4G14310 and AtCg00070 and AtCg00080 and AtCg00220 and AtCg00300 and AtCg00550 and AtCg00560 and AtCg00570 and AtCg00580 and AtCg00690 and AtCg00700

1109. photosystem II, EC 1.10.3.9
   2 H2O, water [chloroplast] + 4 H+, proton [chloroplast] + 4 Photon [chloroplast] + 2 Plastoquinone-9 [chloroplast] + 0.00847227 prot_G00279 [chloroplast] + 0.0043989 prot_G00287 [chloroplast] + 0.00585607 prot_G00307 [chloroplast] + 0.00411388 prot_G00566 [chloroplast] + 0.00354605 prot_G00567 [chloroplast] + 0.00863284 prot_G00585 [chloroplast] + 0.0105903 prot_G00714 [chloroplast] + 0.00334461 prot_G00915 [chloroplast] + 0.00747528 prot_G01159 [chloroplast] + 0.00340117 prot_G01626 [chloroplast] + 0.0118793 prot_G01643 [chloroplast] + 0.0266649 prot_G01705 [chloroplast] + 0.0170967 prot_G01706 [chloroplast] + 0.0114665 prot_G01724 [chloroplast] + 0.00342562 prot_P56779 [chloroplast] + 0.00150243 prot_P56781 [chloroplast] + 0.0025454 prot_P56782 [chloroplast] + 0.00239724 prot_P56790 [chloroplast] + 0.00163125 prot_P60129 [chloroplast] + 0.00139477 prot_P61839 [chloroplast] + 0.00161446 prot_P62095 [chloroplast] + 0.00152104 prot_P62100 [chloroplast] + 0.00138054 prot_P62109 [chloroplast] + 0.00172321 prot_P62113 [chloroplast] → O2, oxygen [chloroplast] + 4 H+, proton [thylakoidLumen] + 2 Plastoquinol-9 [chloroplast]
   Genes: ATTaz_0_CG10310 and ATTaz_0_CG10360 and ATTaz_0_CG10710 and ATTaz_0_CG10990 and ATTaz_0_CG11200 and ATTaz_0_1G42060 and ATTaz_0_1G59500 and ATTaz_0_1G70150 and ATTaz_0_2G13910 and ATTaz_0_2G29660 and ATTaz_0_2G29860 and ATTaz_0_3G30370 and ATTaz_0_3G46400 and ATTaz_0_4G14310 and AtCg00070 and AtCg00080 and AtCg00220 and AtCg00300 and AtCg00550 and AtCg00560 and AtCg00570 and AtCg00580 and AtCg00690 and AtCg00700

1110. photosystem II, EC 1.10.3.9
   2 H2O, water [chloroplast] + 4 H+, proton [chloroplast] + 4 Photon [chloroplast] + 2 Plastoquinone-9 [chloroplast] + 0.00847227 prot_G00279 [chloroplast] + 0.0043989 prot_G00287 [chloroplast] + 0.00585607 prot_G00307 [chloroplast] + 0.00411388 prot_G00566 [chloroplast] + 0.00354605 prot_G00567 [chloroplast] + 0.00863284 prot_G00585 [chloroplast] + 0.0105903 prot_G00714 [chloroplast] + 0.00334461 prot_G00915 [chloroplast] + 0.00747528 prot_G01159 [chloroplast] + 0.0170967 prot_G01589 [chloroplast] + 0.0118793 prot_G01643 [chloroplast] + 0.00340117 prot_G01683 [chloroplast] + 0.0266649 prot_G01705 [chloroplast] + 0.0114665 prot_G01724 [chloroplast] + 0.00342562 prot_P56779 [chloroplast] + 0.00150243 prot_P56781 [chloroplast] + 0.0025454 prot_P56782 [chloroplast] + 0.00239724 prot_P56790 [chloroplast] + 0.00163125 prot_P60129 [chloroplast] + 0.00139477 prot_P61839 [chloroplast] + 0.00161446 prot_P62095 [chloroplast] + 0.00152104 prot_P62100 [chloroplast] + 0.00138054 prot_P62109 [chloroplast] + 0.00172321 prot_P62113 [chloroplast] → O2, oxygen [chloroplast] + 4 H+, proton [thylakoidLumen] + 2 Plastoquinol-9 [chloroplast]
   Genes: ATTaz_0_CG10310 and ATTaz_0_CG10360 and ATTaz_0_CG10700 and ATTaz_0_CG11000 and ATTaz_0_CG11200 and ATTaz_0_1G42060 and ATTaz_0_1G59500 and ATTaz_0_1G70150 and ATTaz_0_2G13910 and ATTaz_0_2G29660 and ATTaz_0_2G29860 and ATTaz_0_3G30370 and ATTaz_0_3G46400 and ATTaz_0_4G14310 and AtCg00070 and AtCg00080 and AtCg00220 and AtCg00300 and AtCg00550 and AtCg00560 and AtCg00570 and AtCg00580 and AtCg00690 and AtCg00700

1111. photosystem II, EC 1.10.3.9
   2 H2O, water [chloroplast] + 4 H+, proton [chloroplast] + 4 Photon [chloroplast] + 2 Plastoquinone-9 [chloroplast] + 0.00847227 prot_G00279 [chloroplast] + 0.0043989 prot_G00287 [chloroplast] + 0.00585607 prot_G00307 [chloroplast] + 0.00411388 prot_G00566 [chloroplast] + 0.00354605 prot_G00567 [chloroplast] + 0.00863284 prot_G00585 [chloroplast] + 0.0105903 prot_G00714 [chloroplast] + 0.00334461 prot_G00915 [chloroplast] + 0.00747528 prot_G01159 [chloroplast] + 0.0170967 prot_G01604 [chloroplast] + 0.0118793 prot_G01643 [chloroplast] + 0.00340117 prot_G01676 [chloroplast] + 0.00884852 prot_G01678 [chloroplast] + 0.0266649 prot_G01705 [chloroplast] + 0.00342562 prot_P56779 [chloroplast] + 0.00150243 prot_P56781 [chloroplast] + 0.0025454 prot_P56782 [chloroplast] + 0.00239724 prot_P56790 [chloroplast] + 0.00163125 prot_P60129 [chloroplast] + 0.00139477 prot_P61839 [chloroplast] + 0.00161446 prot_P62095 [chloroplast] + 0.00152104 prot_P62100 [chloroplast] + 0.00138054 prot_P62109 [chloroplast] + 0.00172321 prot_P62113 [chloroplast] → O2, oxygen [chloroplast] + 4 H+, proton [thylakoidLumen] + 2 Plastoquinol-9 [chloroplast]
   Genes: ATTaz_0_CG10250 and ATTaz_0_CG10360 and ATTaz_0_CG10850 and ATTaz_0_CG10860 and ATTaz_0_CG11200 and ATTaz_0_1G42060 and ATTaz_0_1G59500 and ATTaz_0_1G70150 and ATTaz_0_2G13910 and ATTaz_0_2G29660 and ATTaz_0_2G29860 and ATTaz_0_3G30370 and ATTaz_0_3G46400 and ATTaz_0_4G14310 and AtCg00070 and AtCg00080 and AtCg00220 and AtCg00300 and AtCg00550 and AtCg00560 and AtCg00570 and AtCg00580 and AtCg00690 and AtCg00700

1112. photosystem II, EC 1.10.3.9
   2 H2O, water [chloroplast] + 4 H+, proton [chloroplast] + 4 Photon [chloroplast] + 2 Plastoquinone-9 [chloroplast] + 0.00847227 prot_G00279 [chloroplast] + 0.0043989 prot_G00287 [chloroplast] + 0.00585607 prot_G00307 [chloroplast] + 0.00411388 prot_G00566 [chloroplast] + 0.00354605 prot_G00567 [chloroplast] + 0.00863284 prot_G00585 [chloroplast] + 0.0105903 prot_G00714 [chloroplast] + 0.00334461 prot_G00915 [chloroplast] + 0.00747528 prot_G01159 [chloroplast] + 0.00340117 prot_G01583 [chloroplast] + 0.0170967 prot_G01597 [chloroplast] + 0.0118793 prot_G01643 [chloroplast] + 0.0266649 prot_G01705 [chloroplast] + 0.0114665 prot_G01724 [chloroplast] + 0.00342562 prot_P56779 [chloroplast] + 0.00150243 prot_P56781 [chloroplast] + 0.0025454 prot_P56782 [chloroplast] + 0.00239724 prot_P56790 [chloroplast] + 0.00163125 prot_P60129 [chloroplast] + 0.00139477 prot_P61839 [chloroplast] + 0.00161446 prot_P62095 [chloroplast] + 0.00152104 prot_P62100 [chloroplast] + 0.00138054 prot_P62109 [chloroplast] + 0.00172321 prot_P62113 [chloroplast] → O2, oxygen [chloroplast] + 4 H+, proton [thylakoidLumen] + 2 Plastoquinol-9 [chloroplast]
   Genes: ATTaz_0_CG10310 and ATTaz_0_CG10360 and ATTaz_0_CG10560 and ATTaz_0_CG11080 and ATTaz_0_CG11200 and ATTaz_0_1G42060 and ATTaz_0_1G59500 and ATTaz_0_1G70150 and ATTaz_0_2G13910 and ATTaz_0_2G29660 and ATTaz_0_2G29860 and ATTaz_0_3G30370 and ATTaz_0_3G46400 and ATTaz_0_4G14310 and AtCg00070 and AtCg00080 and AtCg00220 and AtCg00300 and AtCg00550 and AtCg00560 and AtCg00570 and AtCg00580 and AtCg00690 and AtCg00700

1113. photosystem II, EC 1.10.3.9
   2 H2O, water [chloroplast] + 4 H+, proton [chloroplast] + 4 Photon [chloroplast] + 2 Plastoquinone-9 [chloroplast] + 0.00847227 prot_G00279 [chloroplast] + 0.0043989 prot_G00287 [chloroplast] + 0.00585607 prot_G00307 [chloroplast] + 0.00411388 prot_G00566 [chloroplast] + 0.00354605 prot_G00567 [chloroplast] + 0.00863284 prot_G00585 [chloroplast] + 0.0105903 prot_G00714 [chloroplast] + 0.00334461 prot_G00915 [chloroplast] + 0.00747528 prot_G01159 [chloroplast] + 0.00340117 prot_G01626 [chloroplast] + 0.0118793 prot_G01643 [chloroplast] + 0.00884852 prot_G01678 [chloroplast] + 0.0266649 prot_G01705 [chloroplast] + 0.0170967 prot_G01706 [chloroplast] + 0.00342562 prot_P56779 [chloroplast] + 0.00150243 prot_P56781 [chloroplast] + 0.0025454 prot_P56782 [chloroplast] + 0.00239724 prot_P56790 [chloroplast] + 0.00163125 prot_P60129 [chloroplast] + 0.00139477 prot_P61839 [chloroplast] + 0.00161446 prot_P62095 [chloroplast] + 0.00152104 prot_P62100 [chloroplast] + 0.00138054 prot_P62109 [chloroplast] + 0.00172321 prot_P62113 [chloroplast] → O2, oxygen [chloroplast] + 4 H+, proton [thylakoidLumen] + 2 Plastoquinol-9 [chloroplast]
   Genes: ATTaz_0_CG10250 and ATTaz_0_CG10360 and ATTaz_0_CG10710 and ATTaz_0_CG10990 and ATTaz_0_CG11200 and ATTaz_0_1G42060 and ATTaz_0_1G59500 and ATTaz_0_1G70150 and ATTaz_0_2G13910 and ATTaz_0_2G29660 and ATTaz_0_2G29860 and ATTaz_0_3G30370 and ATTaz_0_3G46400 and ATTaz_0_4G14310 and AtCg00070 and AtCg00080 and AtCg00220 and AtCg00300 and AtCg00550 and AtCg00560 and AtCg00570 and AtCg00580 and AtCg00690 and AtCg00700

1114. photosystem II, EC 1.10.3.9
   2 H2O, water [chloroplast] + 4 H+, proton [chloroplast] + 4 Photon [chloroplast] + 2 Plastoquinone-9 [chloroplast] + 0.00847227 prot_G00279 [chloroplast] + 0.0043989 prot_G00287 [chloroplast] + 0.00585607 prot_G00307 [chloroplast] + 0.00411388 prot_G00566 [chloroplast] + 0.00354605 prot_G00567 [chloroplast] + 0.00863284 prot_G00585 [chloroplast] + 0.0105903 prot_G00714 [chloroplast] + 0.00334461 prot_G00915 [chloroplast] + 0.00747528 prot_G01159 [chloroplast] + 0.0170967 prot_G01589 [chloroplast] + 0.0118793 prot_G01643 [chloroplast] + 0.00884852 prot_G01678 [chloroplast] + 0.00340117 prot_G01683 [chloroplast] + 0.0266649 prot_G01705 [chloroplast] + 0.00342562 prot_P56779 [chloroplast] + 0.00150243 prot_P56781 [chloroplast] + 0.0025454 prot_P56782 [chloroplast] + 0.00239724 prot_P56790 [chloroplast] + 0.00163125 prot_P60129 [chloroplast] + 0.00139477 prot_P61839 [chloroplast] + 0.00161446 prot_P62095 [chloroplast] + 0.00152104 prot_P62100 [chloroplast] + 0.00138054 prot_P62109 [chloroplast] + 0.00172321 prot_P62113 [chloroplast] → O2, oxygen [chloroplast] + 4 H+, proton [thylakoidLumen] + 2 Plastoquinol-9 [chloroplast]
   Genes: ATTaz_0_CG10250 and ATTaz_0_CG10360 and ATTaz_0_CG10700 and ATTaz_0_CG11000 and ATTaz_0_CG11200 and ATTaz_0_1G42060 and ATTaz_0_1G59500 and ATTaz_0_1G70150 and ATTaz_0_2G13910 and ATTaz_0_2G29660 and ATTaz_0_2G29860 and ATTaz_0_3G30370 and ATTaz_0_3G46400 and ATTaz_0_4G14310 and AtCg00070 and AtCg00080 and AtCg00220 and AtCg00300 and AtCg00550 and AtCg00560 and AtCg00570 and AtCg00580 and AtCg00690 and AtCg00700

1115. photosystem II, EC 1.10.3.9
   2 H2O, water [chloroplast] + 4 H+, proton [chloroplast] + 4 Photon [chloroplast] + 2 Plastoquinone-9 [chloroplast] + 0.00847227 prot_G00279 [chloroplast] + 0.0043989 prot_G00287 [chloroplast] + 0.00585607 prot_G00307 [chloroplast] + 0.00411388 prot_G00566 [chloroplast] + 0.00354605 prot_G00567 [chloroplast] + 0.00863284 prot_G00585 [chloroplast] + 0.0105903 prot_G00714 [chloroplast] + 0.00334461 prot_G00915 [chloroplast] + 0.00747528 prot_G01159 [chloroplast] + 0.00340117 prot_G01583 [chloroplast] + 0.0170967 prot_G01597 [chloroplast] + 0.0118793 prot_G01643 [chloroplast] + 0.00884852 prot_G01678 [chloroplast] + 0.0266649 prot_G01705 [chloroplast] + 0.00342562 prot_P56779 [chloroplast] + 0.00150243 prot_P56781 [chloroplast] + 0.0025454 prot_P56782 [chloroplast] + 0.00239724 prot_P56790 [chloroplast] + 0.00163125 prot_P60129 [chloroplast] + 0.00139477 prot_P61839 [chloroplast] + 0.00161446 prot_P62095 [chloroplast] + 0.00152104 prot_P62100 [chloroplast] + 0.00138054 prot_P62109 [chloroplast] + 0.00172321 prot_P62113 [chloroplast] → O2, oxygen [chloroplast] + 4 H+, proton [thylakoidLumen] + 2 Plastoquinol-9 [chloroplast]
   Genes: ATTaz_0_CG10250 and ATTaz_0_CG10360 and ATTaz_0_CG10560 and ATTaz_0_CG11080 and ATTaz_0_CG11200 and ATTaz_0_1G42060 and ATTaz_0_1G59500 and ATTaz_0_1G70150 and ATTaz_0_2G13910 and ATTaz_0_2G29660 and ATTaz_0_2G29860 and ATTaz_0_3G30370 and ATTaz_0_3G46400 and ATTaz_0_4G14310 and AtCg00070 and AtCg00080 and AtCg00220 and AtCg00300 and AtCg00550 and AtCg00560 and AtCg00570 and AtCg00580 and AtCg00690 and AtCg00700

1116. photosystem II, EC 1.10.3.9
   2 H2O, water [chloroplast] + 4 H+, proton [chloroplast] + 4 Photon [chloroplast] + 2 Plastoquinone-9 [chloroplast] + 0.00847227 prot_G00279 [chloroplast] + 0.0043989 prot_G00287 [chloroplast] + 0.00585607 prot_G00307 [chloroplast] + 0.00411388 prot_G00566 [chloroplast] + 0.00354605 prot_G00567 [chloroplast] + 0.00863284 prot_G00585 [chloroplast] + 0.00334461 prot_G00915 [chloroplast] + 0.00721216 prot_G01119 [chloroplast] + 0.0106272 prot_G01304 [chloroplast] + 0.0170967 prot_G01604 [chloroplast] + 0.00340117 prot_G01676 [chloroplast] + 0.0118793 prot_G01703 [chloroplast] + 0.0266649 prot_G01705 [chloroplast] + 0.0114665 prot_G01724 [chloroplast] + 0.00342562 prot_P56779 [chloroplast] + 0.00150243 prot_P56781 [chloroplast] + 0.0025454 prot_P56782 [chloroplast] + 0.00239724 prot_P56790 [chloroplast] + 0.00163125 prot_P60129 [chloroplast] + 0.00139477 prot_P61839 [chloroplast] + 0.00161446 prot_P62095 [chloroplast] + 0.00152104 prot_P62100 [chloroplast] + 0.00138054 prot_P62109 [chloroplast] + 0.00172321 prot_P62113 [chloroplast] → O2, oxygen [chloroplast] + 4 H+, proton [thylakoidLumen] + 2 Plastoquinol-9 [chloroplast]
   Genes: ATTaz_0_CG10110 and ATTaz_0_CG10310 and ATTaz_0_CG10360 and ATTaz_0_CG10850 and ATTaz_0_CG10860 and ATTaz_0_1G42060 and ATTaz_0_1G59500 and ATTaz_0_1G70150 and ATTaz_0_2G13910 and ATTaz_0_2G29660 and ATTaz_0_2G29860 and ATTaz_0_3G30370 and ATTaz_0_4G28460 and ATTaz_0_5G64940 and AtCg00070 and AtCg00080 and AtCg00220 and AtCg00300 and AtCg00550 and AtCg00560 and AtCg00570 and AtCg00580 and AtCg00690 and AtCg00700

1117. photosystem II, EC 1.10.3.9
   2 H2O, water [chloroplast] + 4 H+, proton [chloroplast] + 4 Photon [chloroplast] + 2 Plastoquinone-9 [chloroplast] + 0.00847227 prot_G00279 [chloroplast] + 0.0043989 prot_G00287 [chloroplast] + 0.00585607 prot_G00307 [chloroplast] + 0.00411388 prot_G00566 [chloroplast] + 0.00354605 prot_G00567 [chloroplast] + 0.00863284 prot_G00585 [chloroplast] + 0.0105903 prot_G00714 [chloroplast] + 0.00334461 prot_G00915 [chloroplast] + 0.00747528 prot_G01159 [chloroplast] + 0.0170967 prot_G01604 [chloroplast] + 0.00340117 prot_G01626 [chloroplast] + 0.0118793 prot_G01643 [chloroplast] + 0.0266649 prot_G01705 [chloroplast] + 0.0114665 prot_G01724 [chloroplast] + 0.00342562 prot_P56779 [chloroplast] + 0.00150243 prot_P56781 [chloroplast] + 0.0025454 prot_P56782 [chloroplast] + 0.00239724 prot_P56790 [chloroplast] + 0.00163125 prot_P60129 [chloroplast] + 0.00139477 prot_P61839 [chloroplast] + 0.00161446 prot_P62095 [chloroplast] + 0.00152104 prot_P62100 [chloroplast] + 0.00138054 prot_P62109 [chloroplast] + 0.00172321 prot_P62113 [chloroplast] → O2, oxygen [chloroplast] + 4 H+, proton [thylakoidLumen] + 2 Plastoquinol-9 [chloroplast]
   Genes: ATTaz_0_CG10310 and ATTaz_0_CG10360 and ATTaz_0_CG10710 and ATTaz_0_CG10850 and ATTaz_0_CG11200 and ATTaz_0_1G42060 and ATTaz_0_1G59500 and ATTaz_0_1G70150 and ATTaz_0_2G13910 and ATTaz_0_2G29660 and ATTaz_0_2G29860 and ATTaz_0_3G30370 and ATTaz_0_3G46400 and ATTaz_0_4G14310 and AtCg00070 and AtCg00080 and AtCg00220 and AtCg00300 and AtCg00550 and AtCg00560 and AtCg00570 and AtCg00580 and AtCg00690 and AtCg00700

1118. photosystem II, EC 1.10.3.9
   2 H2O, water [chloroplast] + 4 H+, proton [chloroplast] + 4 Photon [chloroplast] + 2 Plastoquinone-9 [chloroplast] + 0.00847227 prot_G00279 [chloroplast] + 0.0043989 prot_G00287 [chloroplast] + 0.00585607 prot_G00307 [chloroplast] + 0.00411388 prot_G00566 [chloroplast] + 0.00354605 prot_G00567 [chloroplast] + 0.00863284 prot_G00585 [chloroplast] + 0.0105903 prot_G00714 [chloroplast] + 0.00334461 prot_G00915 [chloroplast] + 0.00747528 prot_G01159 [chloroplast] + 0.0170967 prot_G01589 [chloroplast] + 0.0118793 prot_G01643 [chloroplast] + 0.00340117 prot_G01676 [chloroplast] + 0.0266649 prot_G01705 [chloroplast] + 0.0114665 prot_G01724 [chloroplast] + 0.00342562 prot_P56779 [chloroplast] + 0.00150243 prot_P56781 [chloroplast] + 0.0025454 prot_P56782 [chloroplast] + 0.00239724 prot_P56790 [chloroplast] + 0.00163125 prot_P60129 [chloroplast] + 0.00139477 prot_P61839 [chloroplast] + 0.00161446 prot_P62095 [chloroplast] + 0.00152104 prot_P62100 [chloroplast] + 0.00138054 prot_P62109 [chloroplast] + 0.00172321 prot_P62113 [chloroplast] → O2, oxygen [chloroplast] + 4 H+, proton [thylakoidLumen] + 2 Plastoquinol-9 [chloroplast]
   Genes: ATTaz_0_CG10310 and ATTaz_0_CG10360 and ATTaz_0_CG10700 and ATTaz_0_CG10860 and ATTaz_0_CG11200 and ATTaz_0_1G42060 and ATTaz_0_1G59500 and ATTaz_0_1G70150 and ATTaz_0_2G13910 and ATTaz_0_2G29660 and ATTaz_0_2G29860 and ATTaz_0_3G30370 and ATTaz_0_3G46400 and ATTaz_0_4G14310 and AtCg00070 and AtCg00080 and AtCg00220 and AtCg00300 and AtCg00550 and AtCg00560 and AtCg00570 and AtCg00580 and AtCg00690 and AtCg00700

1119. photosystem II, EC 1.10.3.9
   2 H2O, water [chloroplast] + 4 H+, proton [chloroplast] + 4 Photon [chloroplast] + 2 Plastoquinone-9 [chloroplast] + 0.00847227 prot_G00279 [chloroplast] + 0.0043989 prot_G00287 [chloroplast] + 0.00585607 prot_G00307 [chloroplast] + 0.00411388 prot_G00566 [chloroplast] + 0.00354605 prot_G00567 [chloroplast] + 0.00863284 prot_G00585 [chloroplast] + 0.0105903 prot_G00714 [chloroplast] + 0.00334461 prot_G00915 [chloroplast] + 0.00747528 prot_G01159 [chloroplast] + 0.00340117 prot_G01624 [chloroplast] + 0.0118793 prot_G01643 [chloroplast] + 0.0266649 prot_G01705 [chloroplast] + 0.0170967 prot_G01706 [chloroplast] + 0.0114665 prot_G01724 [chloroplast] + 0.00342562 prot_P56779 [chloroplast] + 0.00150243 prot_P56781 [chloroplast] + 0.0025454 prot_P56782 [chloroplast] + 0.00239724 prot_P56790 [chloroplast] + 0.00163125 prot_P60129 [chloroplast] + 0.00139477 prot_P61839 [chloroplast] + 0.00161446 prot_P62095 [chloroplast] + 0.00152104 prot_P62100 [chloroplast] + 0.00138054 prot_P62109 [chloroplast] + 0.00172321 prot_P62113 [chloroplast] → O2, oxygen [chloroplast] + 4 H+, proton [thylakoidLumen] + 2 Plastoquinol-9 [chloroplast]
   Genes: ATTaz_0_CG10310 and ATTaz_0_CG10360 and ATTaz_0_CG10570 and ATTaz_0_CG10990 and ATTaz_0_CG11200 and ATTaz_0_1G42060 and ATTaz_0_1G59500 and ATTaz_0_1G70150 and ATTaz_0_2G13910 and ATTaz_0_2G29660 and ATTaz_0_2G29860 and ATTaz_0_3G30370 and ATTaz_0_3G46400 and ATTaz_0_4G14310 and AtCg00070 and AtCg00080 and AtCg00220 and AtCg00300 and AtCg00550 and AtCg00560 and AtCg00570 and AtCg00580 and AtCg00690 and AtCg00700

1120. photosystem II, EC 1.10.3.9
   2 H2O, water [chloroplast] + 4 H+, proton [chloroplast] + 4 Photon [chloroplast] + 2 Plastoquinone-9 [chloroplast] + 0.00847227 prot_G00279 [chloroplast] + 0.0043989 prot_G00287 [chloroplast] + 0.00585607 prot_G00307 [chloroplast] + 0.00411388 prot_G00566 [chloroplast] + 0.00354605 prot_G00567 [chloroplast] + 0.00863284 prot_G00585 [chloroplast] + 0.0105903 prot_G00714 [chloroplast] + 0.00334461 prot_G00915 [chloroplast] + 0.00747528 prot_G01159 [chloroplast] + 0.0170967 prot_G01597 [chloroplast] + 0.0118793 prot_G01643 [chloroplast] + 0.00340117 prot_G01683 [chloroplast] + 0.0266649 prot_G01705 [chloroplast] + 0.0114665 prot_G01724 [chloroplast] + 0.00342562 prot_P56779 [chloroplast] + 0.00150243 prot_P56781 [chloroplast] + 0.0025454 prot_P56782 [chloroplast] + 0.00239724 prot_P56790 [chloroplast] + 0.00163125 prot_P60129 [chloroplast] + 0.00139477 prot_P61839 [chloroplast] + 0.00161446 prot_P62095 [chloroplast] + 0.00152104 prot_P62100 [chloroplast] + 0.00138054 prot_P62109 [chloroplast] + 0.00172321 prot_P62113 [chloroplast] → O2, oxygen [chloroplast] + 4 H+, proton [thylakoidLumen] + 2 Plastoquinol-9 [chloroplast]
   Genes: ATTaz_0_CG10310 and ATTaz_0_CG10360 and ATTaz_0_CG10560 and ATTaz_0_CG11000 and ATTaz_0_CG11200 and ATTaz_0_1G42060 and ATTaz_0_1G59500 and ATTaz_0_1G70150 and ATTaz_0_2G13910 and ATTaz_0_2G29660 and ATTaz_0_2G29860 and ATTaz_0_3G30370 and ATTaz_0_3G46400 and ATTaz_0_4G14310 and AtCg00070 and AtCg00080 and AtCg00220 and AtCg00300 and AtCg00550 and AtCg00560 and AtCg00570 and AtCg00580 and AtCg00690 and AtCg00700

1121. photosystem II, EC 1.10.3.9
   2 H2O, water [chloroplast] + 4 H+, proton [chloroplast] + 4 Photon [chloroplast] + 2 Plastoquinone-9 [chloroplast] + 0.00847227 prot_G00279 [chloroplast] + 0.0043989 prot_G00287 [chloroplast] + 0.00585607 prot_G00307 [chloroplast] + 0.00411388 prot_G00566 [chloroplast] + 0.00354605 prot_G00567 [chloroplast] + 0.00863284 prot_G00585 [chloroplast] + 0.0105903 prot_G00714 [chloroplast] + 0.00334461 prot_G00915 [chloroplast] + 0.00747528 prot_G01159 [chloroplast] + 0.0170967 prot_G01604 [chloroplast] + 0.00340117 prot_G01626 [chloroplast] + 0.0118793 prot_G01643 [chloroplast] + 0.00884852 prot_G01678 [chloroplast] + 0.0266649 prot_G01705 [chloroplast] + 0.00342562 prot_P56779 [chloroplast] + 0.00150243 prot_P56781 [chloroplast] + 0.0025454 prot_P56782 [chloroplast] + 0.00239724 prot_P56790 [chloroplast] + 0.00163125 prot_P60129 [chloroplast] + 0.00139477 prot_P61839 [chloroplast] + 0.00161446 prot_P62095 [chloroplast] + 0.00152104 prot_P62100 [chloroplast] + 0.00138054 prot_P62109 [chloroplast] + 0.00172321 prot_P62113 [chloroplast] → O2, oxygen [chloroplast] + 4 H+, proton [thylakoidLumen] + 2 Plastoquinol-9 [chloroplast]
   Genes: ATTaz_0_CG10250 and ATTaz_0_CG10360 and ATTaz_0_CG10710 and ATTaz_0_CG10850 and ATTaz_0_CG11200 and ATTaz_0_1G42060 and ATTaz_0_1G59500 and ATTaz_0_1G70150 and ATTaz_0_2G13910 and ATTaz_0_2G29660 and ATTaz_0_2G29860 and ATTaz_0_3G30370 and ATTaz_0_3G46400 and ATTaz_0_4G14310 and AtCg00070 and AtCg00080 and AtCg00220 and AtCg00300 and AtCg00550 and AtCg00560 and AtCg00570 and AtCg00580 and AtCg00690 and AtCg00700

1122. photosystem II, EC 1.10.3.9
   2 H2O, water [chloroplast] + 4 H+, proton [chloroplast] + 4 Photon [chloroplast] + 2 Plastoquinone-9 [chloroplast] + 0.00847227 prot_G00279 [chloroplast] + 0.0043989 prot_G00287 [chloroplast] + 0.00585607 prot_G00307 [chloroplast] + 0.00411388 prot_G00566 [chloroplast] + 0.00354605 prot_G00567 [chloroplast] + 0.00863284 prot_G00585 [chloroplast] + 0.0105903 prot_G00714 [chloroplast] + 0.00334461 prot_G00915 [chloroplast] + 0.00747528 prot_G01159 [chloroplast] + 0.0170967 prot_G01589 [chloroplast] + 0.0118793 prot_G01643 [chloroplast] + 0.00340117 prot_G01676 [chloroplast] + 0.00884852 prot_G01678 [chloroplast] + 0.0266649 prot_G01705 [chloroplast] + 0.00342562 prot_P56779 [chloroplast] + 0.00150243 prot_P56781 [chloroplast] + 0.0025454 prot_P56782 [chloroplast] + 0.00239724 prot_P56790 [chloroplast] + 0.00163125 prot_P60129 [chloroplast] + 0.00139477 prot_P61839 [chloroplast] + 0.00161446 prot_P62095 [chloroplast] + 0.00152104 prot_P62100 [chloroplast] + 0.00138054 prot_P62109 [chloroplast] + 0.00172321 prot_P62113 [chloroplast] → O2, oxygen [chloroplast] + 4 H+, proton [thylakoidLumen] + 2 Plastoquinol-9 [chloroplast]
   Genes: ATTaz_0_CG10250 and ATTaz_0_CG10360 and ATTaz_0_CG10700 and ATTaz_0_CG10860 and ATTaz_0_CG11200 and ATTaz_0_1G42060 and ATTaz_0_1G59500 and ATTaz_0_1G70150 and ATTaz_0_2G13910 and ATTaz_0_2G29660 and ATTaz_0_2G29860 and ATTaz_0_3G30370 and ATTaz_0_3G46400 and ATTaz_0_4G14310 and AtCg00070 and AtCg00080 and AtCg00220 and AtCg00300 and AtCg00550 and AtCg00560 and AtCg00570 and AtCg00580 and AtCg00690 and AtCg00700